# Cardiolipin Biosynthesis CL(18:1(9Z)/18:1(9Z)/22:5(7Z,10Z,13Z,16Z,19Z)/18:2(9Z,12Z)) (SMP0079280, PW080296)

Organism: Bos taurus
Category: Metabolic

## Summary
Cardiolipin (CL) is an important component of the inner mitochondrial membrane where it constitutes about 20% of the total lipid composition. It is essential for the optimal function of numerous enzymes that are involved in mitochondrial energy metabolism. (Wikipedia) Cardiolipin biosynthesis occurs mainly in the mitochondria, but there also exists an alternative synthesis route for CDP-diacylglycerol that takes place in the endoplasmic reticulum. This second route may supplement this pathway. All membrane-localized enzymes are coloured dark green in the image. First, dihydroxyacetone phosphate (or glycerone phosphate) from glycolysis is used by the cytosolic enzyme glycerol-3-phosphate dehydrogenase [NAD(+)] to synthesize sn-glycerol 3-phosphate. Second, the mitochondrial outer membrane enzyme glycerol-3-phosphate acyltransferase esterifies an acyl-group to the sn-1 position of sn-glycerol 3-phosphate to form 1-acyl-sn-glycerol 3-phosphate (lysophosphatidic acid or LPA). Third, the enzyme 1-acyl-sn-glycerol-3-phosphate acyltransferase converts LPA into phosphatidic acid (PA or 1,2-diacyl-sn-glycerol 3-phosphate) by esterifying an acyl-group to the sn-2 position of the glycerol backbone. PA is then transferred to the inner mitochondrial membrane to continue cardiolipin synthesis. Fourth, magnesium-dependent phosphatidate cytidylyltransferase catalyzes the conversion of PA into CDP-diacylglycerol. Fifth, CDP-diacylglycerol--glycerol-3-phosphate 3-phosphatidyltransferase synthesizes phosphatidylglycerophosphate (PGP). Sixth, phosphatidylglycerophosphatase and protein-tyrosine phosphatase dephosphorylates PGP to form phosphatidylglycerol (PG). Last, cardiolipin synthase catalyzes the synthesis of cardiolipin by transferring a phosphatidyl group from a second CDP-diacylglycerol to PG. It requires a divalent metal cation cofactor.

## Steps
1. NADH + Dihydroxyacetone phosphate + Hydrogen Ion => NAD + Glycerol 3-phosphate; catalyst: Glycerol-3-phosphate dehydrogenase [NAD(+)], cytoplasmic (GPD1)
2. Oleoyl-CoA + Glycerol 3-phosphate => Coenzyme A + LPA(18:1(9Z)/0:0); catalyst: Dihydroxyacetone phosphate acyltransferase (GNPAT)
3. LPA(18:1(9Z)/0:0) + Oleoyl-CoA => Coenzyme A + PA(18:1(9Z)/18:1(9Z)); catalyst: 1-acyl-sn-glycerol-3-phosphate acyltransferase delta (AGPAT4)
4. Transport: PA(18:1(9Z)/18:1(9Z)) [Mitochondrial Outer Membrane] => PA(18:1(9Z)/18:1(9Z)) [Mitochondrial Inner Membrane]
5. Cytidine triphosphate + PA(18:1(9Z)/18:1(9Z)) => CDP-DG(18:1(9Z)/18:1(9Z)) + Pyrophosphate; catalyst: Phosphatidate cytidylyltransferase 2 (CDS2); EC 2.7.7.41
6. CDP-DG(18:1(9Z)/18:1(9Z)) + Glycerol 3-phosphate => Cytidine monophosphate + PGP(18:1(9Z)/18:1(9Z)); catalyst: CDP-diacylglycerol--glycerol-3-phosphate 3-phosphatidyltransferase, mitochondrial (PGS1); EC 2.7.8.5
7. Water + PGP(18:1(9Z)/18:1(9Z)) => PG(18:1(9Z)/18:1(9Z)) + Phosphate; catalyst: Protein tyrosine phosphatase, mitochondrial 1 (PTPMT1)
8. CDP-DG(22:5(7Z,10Z,13Z,16Z,19Z)/18:2(9Z,12Z)) + PG(18:1(9Z)/18:1(9Z)) => Cytidine monophosphate + CL(18:1(9Z)/18:1(9Z)/22:5(7Z,10Z,13Z,16Z,19Z)/18:2(9Z,12Z)); catalyst: CRLS1 protein (CRLS1)

## Linked pathways
Glycolysis via Dihydroxyacetone phosphate

## Proteins
Glycerol-3-phosphate dehydrogenase [NAD(+)], cytoplasmic (GPD1, Q5EA88); Phosphatidate cytidylyltransferase 2 (CDS2, A0JNC1); Dihydroxyacetone phosphate acyltransferase (GNPAT, A4IF87); CDP-diacylglycerol--glycerol-3-phosphate 3-phosphatidyltransferase, mitochondrial (PGS1, Q2KJ28); CRLS1 protein (CRLS1, A5PJS7); Protein tyrosine phosphatase, mitochondrial 1 (PTPMT1, Q2NKZ7); 1-acyl-sn-glycerol-3-phosphate acyltransferase delta (AGPAT4, Q5E9R2)

## Metabolites
CDP-DG(18:1(9Z)/18:1(9Z)); CDP-DG(22:5(7Z,10Z,13Z,16Z,19Z)/18:2(9Z,12Z)); CL(18:1(9Z)/18:1(9Z)/22:5(7Z,10Z,13Z,16Z,19Z)/18:2(9Z,12Z)); Coenzyme A; Cytidine monophosphate; Cytidine triphosphate; Dihydroxyacetone phosphate; Glycerol 3-phosphate; Hydrogen Ion; LPA(18:1(9Z)/0:0); NAD; NADH; Oleoyl-CoA; PA(18:1(9Z)/18:1(9Z)); PG(18:1(9Z)/18:1(9Z)); PGP(18:1(9Z)/18:1(9Z)); Phosphate; Pyrophosphate; Water